One subsystem of Populus_trichocarpa_SEED_model (dengxiao01/model_contorl), a genome-scale metabolic model of Populus trichocarpa: 25 reactions and 30 genes.
The model file names no subsystems; reactions are grouped by the subsystem or pathway that their identifiers have in BiGG, VMH, KEGG or MetaCyc, so a group may be only a fragment of its pathway.

- ATP + Acetyl-CoA + H2CO3 ⇌ ADP + Phosphate + H+ + Malonyl-CoA in the cytosol_0. Acetyl-CoA:carbon-dioxide ligase (ADP-forming) (EC 6.4.1.2), encoded by (Potri.005G167400.1 or Potri.005G169100.1 or Potri.002G092700.1) or (Potri.005G167400.1 or Potri.005G169100.1 or Potri.002G092700.1) or (Potri.005G167400.1 or Potri.005G169100.1 or Potri.002G092700.1).
- ATP + Acetyl-CoA + H2CO3 ⇌ ADP + Phosphate + H+ + Malonyl-CoA in the stroma_0. Acetyl-CoA:carbon-dioxide ligase (ADP-forming) (EC 6.4.1.2), encoded by (Potri.005G167400.1 or Potri.005G169100.1 or Potri.002G092700.1) or (Potri.005G167400.1 or Potri.005G169100.1 or Potri.002G092700.1) or Potri.006G095800.1 or (Potri.005G167400.1 or Potri.005G169100.1 or Potri.002G092700.1).
- H+ + Malonyl-CoA + ACP ⇌ CoA + Malonyl-acyl-carrierprotein- in the stroma_0. Malonyl CoA acyl carrier protein S malonyltransferase d0 (EC 2.3.1.39, 2.3.1.85, 2.3.1.86), encoded by Potri.009G077800.1 or Potri.001G282600.1.
- Octanoyl-ACP + Malonyl-acyl-carrierprotein- → CO2 + 3-oxodecanoyl-acp + ACP in the stroma_0. Octanoyl acyl carrier protein malonyl acyl carrier protein C acyltransferase decarboxylating d0 (EC 2.3.1.179, 2.3.1.180, 2.3.1.41), encoded by Potri.011G079700.1 or Potri.003G142000.1 or Potri.001G088700.1 or Potri.004G131500.1.
- NADPH + H+ + 3-oxodecanoyl-acp → NADP + (R)-3-Hydroxydecanoyl-[acyl-carrier protein] in the stroma_0. (3R)-3-Hydroxydecanoyl-[acyl-carrier-protein]:NADP+ oxidoreductase (EC 1.1.1.100, 2.3.1.85, 2.3.1.86), encoded by Potri.010G056100.1 or Potri.008G178700.1.
- Dodecanoyl-ACP + Malonyl-acyl-carrierprotein- → CO2 + 3-oxotetradecanoyl-acp + ACP in the stroma_0. dodecanoyl acyl carrier protein malonyl acyl carrier protein C acyltransferase decarboxylating d0 (EC 2.3.1.179, 2.3.1.180, 2.3.1.41), encoded by Potri.011G079700.1 or Potri.003G142000.1 or Potri.001G088700.1 or Potri.004G131500.1.
- NADP + HMA ⇌ NADPH + 3-oxotetradecanoyl-acp in the stroma_0. 3R 3 Hydroxytetradecanoyl acyl carrier protein NADP plus oxidoreductase d0 (EC 1.1.1.100, 2.3.1.85, 2.3.1.86), encoded by Potri.010G056100.1 or Potri.008G178700.1.
- Butyryl-ACP + Malonyl-acyl-carrierprotein- → CO2 + 3-Oxohexanoyl-[acp] + ACP in the stroma_0. butyryl acyl carrier protein malonyl acyl carrier protein C acyltransferase decarboxylating d0 (EC 2.3.1.179, 2.3.1.180, 2.3.1.41), encoded by Potri.011G079700.1 or Potri.003G142000.1 or Potri.001G088700.1 or Potri.004G131500.1.
- NADP + D-3-Hydroxyhexanoyl-[acp] ⇌ NADPH + 3-Oxohexanoyl-[acp] in the stroma_0. (3R)-3-Hydroxyhexanoyl-[acyl-carrier-protein]:NADP+ oxidoreductase (EC 1.1.1.100, 2.3.1.85, 2.3.1.86), encoded by Potri.010G056100.1 or Potri.008G178700.1.
- Decanoyl-ACP + Malonyl-acyl-carrierprotein- → CO2 + 3-oxododecanoyl-acp + ACP in the stroma_0. Decanoyl acyl carrier protein malonyl acyl carrier protein C acyltransferase decarboxylating d0 (EC 2.3.1.179, 2.3.1.180, 2.3.1.41), encoded by Potri.011G079700.1 or Potri.003G142000.1 or Potri.001G088700.1 or Potri.004G131500.1.
- NADP + D-3-Hydroxydodecanoyl-[acp] ⇌ NADPH + 3-oxododecanoyl-acp in the stroma_0. (3R)-3-Hydroxydodecanoyl-[acyl-carrier-protein]:NADP+ oxidoreductase (EC 1.1.1.100, 2.3.1.85, 2.3.1.86), encoded by Potri.010G056100.1 or Potri.008G178700.1.
- H+ + Hexanoyl-ACP + Malonyl-acyl-carrierprotein- → CO2 + 3-oxooctanoyl-acp + ACP in the stroma_0. hexanoyl acyl carrier protein malonyl acyl carrier protein C acyltransferase decarboxylating d0 (EC 2.3.1.179, 2.3.1.180, 2.3.1.41), encoded by Potri.011G079700.1 or Potri.003G142000.1 or Potri.001G088700.1 or Potri.004G131500.1.
- Acetyl-CoA + Malonyl-acyl-carrierprotein- → CoA + CO2 + Acetoacetyl-ACP in the stroma_0. FabH_d0 (EC 2.3.1.180), encoded by Potri.001G120900.1.
- ATP + CoA + Palmitate → PPi + AMP + H+ + Palmitoyl-CoA in the stroma_0. Palmitate:CoA ligase (AMP-forming) (EC 6.2.1.3), encoded by Potri.002G192400.1 or Potri.002G084100.1 or Potri.005G177500.1 or Potri.001G091900.1 or Potri.009G109900.1 or Potri.013G021300.1 or Potri.014G169600.1 or Potri.003G139700.1 or Potri.010G090200.1.
- ATP + CoA + Palmitate → PPi + AMP + H+ + Palmitoyl-CoA in the endoplasmic_Reticulum_0. Palmitate:CoA ligase (AMP-forming) (EC 6.2.1.3), encoded by Potri.002G192400.1 or Potri.002G084100.1 or Potri.005G177500.1 or Potri.001G091900.1 or Potri.009G109900.1 or Potri.013G021300.1 or Potri.014G169600.1 or Potri.003G139700.1 or Potri.010G090200.1.
- ATP + CoA + Palmitate → PPi + AMP + H+ + Palmitoyl-CoA in the peroxisome_0. Palmitate:CoA ligase (AMP-forming) (EC 6.2.1.3), encoded by Potri.002G192400.1 or Potri.002G084100.1 or Potri.005G177500.1 or Potri.001G091900.1 or Potri.009G109900.1 or Potri.013G021300.1 or Potri.014G169600.1 or Potri.003G139700.1 or Potri.010G090200.1.
- NADH + H+ + (2E)-Octenoyl-[acp] → NAD + Octanoyl-ACP in the stroma_0. Octanoyl acyl carrier protein malonyl CoA C acyltransferasedecarboxylating oxoacyl and enoyl reducing d0 (EC 1.3.1.9, 2.3.1.86), encoded by Potri.T111000.1 or Potri.003G212700.1 or Potri.001G013500.1.
- D-3-Hydroxyhexanoyl-[acp] ⇌ H2O + (2E)-Hexenoyl-[acp] in the stroma_0. (3R)-3-Hydroxybutanoyl-[acyl-carrier-protein] hydro-lyase (EC 2.3.1.85, 2.3.1.86, 4.2.1.58), encoded by Potri.001G209900.1 or Potri.003G020300.1.
- NADH + H+ + (2E)-Hexenoyl-[acp] → NAD + Hexanoyl-ACP in the stroma_0. Hexanoyl acyl carrier protein malonyl CoA C acyltransferasedecarboxylating oxoacyl and enoyl reducing d0 (EC 1.3.1.9, 2.3.1.86), encoded by Potri.T111000.1 or Potri.003G212700.1 or Potri.001G013500.1.
- D-3-Hydroxydodecanoyl-[acp] ⇌ H2O + (2E)-Dodecenoyl-[acp] in the stroma_0. (3R)-3-Hydroxybutanoyl-[acyl-carrier-protein] hydro-lyase (EC 2.3.1.85, 2.3.1.86, 4.2.1.58), encoded by Potri.001G209900.1 or Potri.003G020300.1.
- NADH + 2 H+ + (2E)-Dodecenoyl-[acp] → NAD + Dodecanoyl-ACP in the stroma_0. Dodecanoyl acyl carrier protein malonyl CoA C acyltransferasedecarboxylating oxoacyl and enoyl reducing d0 (EC 1.3.1.9, 2.3.1.86), encoded by Potri.T111000.1 or Potri.003G212700.1 or Potri.001G013500.1.
- H2O + Dodecanoyl-ACP → H+ + ddca + ACP in the stroma_0. Dodecanoyl-[acyl-carrier-protein] hydrolase (EC 3.1.2.14, 3.1.2.21), encoded by unknown gene.
- HMA ⇌ H2O + (2E)-Tetradecenoyl-[acp] in the stroma_0. (3R)-3-Hydroxypalmitoyl-[acyl-carrier-protein] hydro-lyase (EC 2.3.1.85, 2.3.1.86, 4.2.1.59), encoded by Potri.001G209900.1 or Potri.003G020300.1.
- NADH + H+ + (2E)-Octadecenoyl-[acp] → NAD + Stearoyl-[acyl-carrier protein] in the stroma_0. rxn07579 (EC 1.3.1.-, 1.3.1.9), encoded by Potri.T111000.1 or Potri.003G212700.1 or Potri.001G013500.1.
- H2O + Stearoyl-[acyl-carrier protein] → H+ + ocdca + ACP in the stroma_0. rxn11700 (EC 3.1.2.14), encoded by Potri.T082100.1 or Potri.006G155800.1 or Potri.006G157200.1.

Subsystem: Fatty acid biosynthesis